Mada106 (Talon-Jost/SynCom): L-methionine degradation II
Organism: an organism or community that the file does not name
4 reactions and 6 genes.

reaction | equation | compartment | EC | gene rule | PMID
rxn00456_c0: L-methionine methanethiol-lyase (deaminating;2-oxobutanoate-forming) | H2O + L-Methionine => NH3 + MTTL + 2-Oxobutyrate | cytosol | 4.4.1.11 | gnl_DSMZ_unitig_0_quiver_consensus_1153032_1154318 or gnl_DSMZ_unitig_0_quiver_consensus_1877812_1876727 or gnl_DSMZ_unitig_0_quiver_consensus_2509811_2508684 | -
rxn03263_c0: Selenomethionine methanethiol-lyase (deaminating) | H2O + Selenomethionine <=> NH3 + 2-Oxobutyrate + Methaneselenol | cytosol | 4.4.1.1, 4.2.1.15 | gnl_DSMZ_unitig_0_quiver_consensus_1153032_1154318 or gnl_DSMZ_unitig_0_quiver_consensus_1877737_1876727 or gnl_DSMZ_unitig_0_quiver_consensus_2509802_2508678 or gnl_DSMZ_unitig_0_quiver_consensus_958931_957933 | -
rxn14359_c0: L-methionine methanethiol-lyase | L-Methionine <=> MTTL + 2-Aminobut-2-enoate | cytosol | 4.4.1.11 | gnl_DSMZ_unitig_0_quiver_consensus_1153032_1154318 or gnl_DSMZ_unitig_0_quiver_consensus_1877812_1876727 or gnl_DSMZ_unitig_0_quiver_consensus_2509811_2508684 | -
rxn14167_c0: 2-Aminobut-2-enoate aminohydrolase (spontaneous) | H2O + 2-Aminobut-2-enoate => NH3 + 2-Oxobutyrate | cytosol | 4.4.1.1, 4.2.1.15 | gnl_DSMZ_unitig_0_quiver_consensus_1153032_1154318 or gnl_DSMZ_unitig_0_quiver_consensus_1877737_1876727 or gnl_DSMZ_unitig_0_quiver_consensus_2509802_2508678 or gnl_DSMZ_unitig_0_quiver_consensus_958931_957933 | -

Genes: gnl_DSMZ_unitig_0_quiver_consensus_1153032_1154318, gnl_DSMZ_unitig_0_quiver_consensus_1877812_1876727, gnl_DSMZ_unitig_0_quiver_consensus_2509811_2508684, gnl_DSMZ_unitig_0_quiver_consensus_1877737_1876727, gnl_DSMZ_unitig_0_quiver_consensus_2509802_2508678, gnl_DSMZ_unitig_0_quiver_consensus_958931_957933